469618.10 (emmamglass/PATHGENN): Valine, leucine and isoleucine degradation
Organism: Fusobacterium varium ATCC 27725
7 reactions and 3 genes.
The model file names no subsystems; reactions are grouped by the subsystem or pathway that their identifiers have in BiGG, VMH, KEGG or MetaCyc, so a group may be only a fragment of its pathway.
Gene identifiers with a prefix, such as bcen:DM39_5326, appear to be sequence matches in KEGG and can belong to other species.

reaction | equation | compartment | EC | gene rule | PMID
Valine Transaminase | L-Valine + 2-Oxoglutarate <-> 3-Methyl-2-oxobutanoate + L-Glutamate | cytosol | 2.6.1.42, 2.6.1.6 | bcen:DM39_5326 or ful:C4N20_04530 | -
Isoleucine Transaminase | L-Isoleucine + 2-Oxoglutarate <-> 3MOP + L-Glutamate | cytosol | 2.6.1.42 | bcen:DM39_5326 or ful:C4N20_04530 | -
BRANCHED-CHAINAMINOTRANSFERLEU-RXN | L-Leucine + 2-Oxoglutarate <-> 4MOP + L-Glutamate | cytosol | 2.6.1.42, 2.6.1.6, 2.6.1.67 | bcen:DM39_5326 or ful:C4N20_04530 | -
3-methyl-2-oxobutanoate dehydrogenase, 4-Methyl-2-oxopentanoate transforming | TPP + H+ + 4MOP <-> 3-Methyl-1-hydroxybutyl-TPP + CO2 | cytosol | 1.2.4.4 | sta:STHERM_c19760 | -
3-methyl-2-oxobutanoate dehydrogenase, 3-Methyl-2-oxopentanoate transforming | TPP + H+ + 3MOP <-> 2-Methyl-1-hydroxybutyl-TPP + CO2 | cytosol | 1.2.4.4 | sta:STHERM_c19760 | -
3-methyl-2-oxobutanoate dehydrogenase | TPP + H+ + 3-Methyl-2-oxobutanoate <-> CO2 + 2-Methyl-1-hydroxypropyl-TPP | cytosol | 1.2.4.4 | sta:STHERM_c19760 | -
3-methyl-2-oxobutanoate dehydrogenase, 2-Methyl-1-hydroxypropyl-ThPP transforming | 2-Methyl-1-hydroxypropyl-TPP + Lipoamide <-> TPP + S-(2-Methylpropionyl)-dihydrolipoamide | cytosol | 1.2.4.4 | sta:STHERM_c19760 | -